# Metabolic pathways - Eurytemora carolleeae (part 8 of 9)
KEGG pathway eaf01100
Organism: Eurytemora carolleeae (Eukaryotes > Animals > other Arthropods > Crustaceans)
Genes are placed on KEGG's reference pathway by orthology. The organism may not use every step.

Further reactions
* Phytic acid <=> 1-Diphosinositol pentakisphosphate. ATP + Phytic acid <=> ADP + 1-Diphosinositol pentakisphosphate (R05799, EC 2.7.4.24). Catalysed by inositol-hexakisphosphate/diphosphoinositol-pentakisphosphate 1-kinase: l(1)G0196 (111699159).
* 1-Diphosinositol pentakisphosphate <=> 1D-myo-Inositol 1,5-bis(diphosphate) 2,3,4,6-tetrakisphosphate. ATP + 1-Diphosinositol pentakisphosphate <=> ADP + 1D-myo-Inositol 1,5-bis(diphosphate) 2,3,4,6-tetrakisphosphate (R10548, EC 2.7.4.21). Catalysed by inositol-hexakisphosphate 5-kinase: Ip6k (111698902), 111710737.
* Phytic acid <=> 5-PP-InsP5. ATP + Phytic acid <=> ADP + 5-PP-InsP5 (R09087, EC 2.7.4.21). Catalysed by inositol-hexakisphosphate 5-kinase: Ip6k, 111710737.
* 5-PP-InsP5 <=> 1D-myo-Inositol 1,5-bis(diphosphate) 2,3,4,6-tetrakisphosphate. ATP + 5-PP-InsP5 <=> ADP + 1D-myo-Inositol 1,5-bis(diphosphate) 2,3,4,6-tetrakisphosphate (R08964, EC 2.7.4.24). Catalysed by inositol-hexakisphosphate/diphosphoinositol-pentakisphosphate 1-kinase: l(1)G0196.
* 1-Acylglycerol <=> 1-Acyl-sn-glycerol 3-phosphate. ATP + 1-Acylglycerol <=> ADP + 1-Acyl-sn-glycerol 3-phosphate (R02757, EC 2.7.1.94). Catalysed by acylglycerol kinase: 111705188.
* 1-Acylglycerol <=> 1,2-Diacyl-sn-glycerol. Acyl-CoA + 1-Acylglycerol <=> CoA + 1,2-Diacyl-sn-glycerol (R03755, EC 2.3.1.22). Catalysed by 2-acylglycerol O-acyltransferase 1: 111695566, 111710684, 111710928, 111714235, 111715002.
* 1-Acylglycerol <=> 1,2-Diacyl-sn-glycerol. 2,3-Dehydroacyl-CoA + 1-Acylglycerol <=> CoA + 1,2-Diacyl-sn-glycerol (R03756, EC 2.3.1.22). Catalysed by 2-acylglycerol O-acyltransferase 1: 111695566, 111710684, 111710928, 111714235, 111715002.
* Lactosylceramide <=> Globotriaosylceramide. H2O + Globotriaosylceramide <=> D-Galactose + Lactosylceramide (R05961, EC 3.2.1.22). Catalysed by alpha-galactosidase: 111704098.
* Globotriaosylceramide <=> Globoside. H2O + Globoside <=> N-Acetyl-D-galactosamine + Globotriaosylceramide (R05963, EC 3.2.1.52). Catalysed by hexosaminidase: 111706453, Hexo1.
* Globoside <=> IV4-alpha-Gal-Gb4Cer. UDP-D-galactose + Globoside <=> UDP + IV4-alpha-Gal-Gb4Cer (R11376, EC 2.4.1.228). Catalysed by lactosylceramide 4-alpha-galactosyltransferase: 111696522, 111697478, 111700658.
* NORint <=> NOR2 antigen. UDP-D-galactose + NORint <=> UDP + NOR2 antigen (R11377, EC 2.4.1.228). Catalysed by lactosylceramide 4-alpha-galactosyltransferase: 111696522, 111697478, 111700658.
* GM2 <=> GM1. GM1 + H2O <=> GM2 + D-Galactose (R06010, EC 3.2.1.23). Catalysed by beta-galactosidase: 111711760.
* GM3 <=> GM2. GM2 + H2O <=> GM3 + N-Acetyl-D-galactosamine (R06004, EC 3.2.1.52). Catalysed by hexosaminidase: 111706453, Hexo1.
* Phosphatidylethanolamine <=> Phosphatidate. Phosphatidylethanolamine + H2O <=> Ethanolamine + Phosphatidate (R02051, EC 3.1.4.4). Catalysed by phospholipase D1/2: 111695629, 111698486, 111698596, 111714975; phospholipase D3/4: 111705186.
* Phosphatidylethanolamine <=> Phosphatidylserine. Phosphatidylethanolamine + L-Serine <=> Phosphatidylserine + Ethanolamine (R07376, EC 2.7.8.29). Catalysed by phosphatidylserine synthase 2: 111703037.
* CDP-diacylglycerol <=> Phosphatidylglycerophosphate. CDP-diacylglycerol + sn-Glycerol 3-phosphate <=> CMP + Phosphatidylglycerophosphate (R01801, EC 2.7.8.5). Catalysed by CDP-diacylglycerol---glycerol-3-phosphate 3-phosphatidyltransferase: PGS1 (111714516).
* CDP-diacylglycerol + Phosphatidylglycerol <=> Cardiolipin. Phosphatidylglycerol + CDP-diacylglycerol <=> Cardiolipin + CMP (R02030, EC 2.7.8.41). Catalysed by cardiolipin synthase (CMP-forming): CLS (111704208).
* D-Glucose 6-phosphate <=> D-Glucose. ATP + D-Glucose <=> ADP + D-Glucose 6-phosphate (R00299, EC 2.7.1.1). Catalysed by hexokinase: 111694987, 111696286, 111697805, 111704056, 111704411, 111708899.
* D-Glucose 6-phosphate <=> D-Fructose 6-phosphate (R00771, EC 5.3.1.9). Catalysed by glucose-6-phosphate isomerase: Pgi.
* D-Ornithine <=> 5-Amino-2-oxopentanoic acid. D-Ornithine + H2O + Oxygen <=> 5-Amino-2-oxopentanoic acid + Ammonia + Hydrogen peroxide (R02457, EC 1.4.3.3). Catalysed by D-amino-acid oxidase: Daao2.
* Lactosylceramide <=> Glucosylceramide. Lactosylceramide + H2O <=> Glucosylceramide + D-Galactose (R03355, EC 3.2.1.23). Catalysed by beta-galactosidase: 111711760.
* Lactosylceramide <=> Lactosylceramide sulfate. 3'-Phosphoadenylyl sulfate + Lactosylceramide <=> Adenosine 3',5'-bisphosphate + Lactosylceramide sulfate (R12960, EC 2.8.2.11). Catalysed by galactosylceramide sulfotransferase: 111695808, 111709577, 111715887.
* Lactosylceramide sulfate <=> Gangliotriaosylceramide-II3 sulfate. Gangliotriaosylceramide-II3 sulfate + H2O <=> Lactosylceramide sulfate + N-Acetyl-D-galactosamine (R12963, EC 3.2.1.52). Catalysed by hexosaminidase: 111706453, Hexo1.
* Glutathione <=> Cys-Gly. Glutathione + H2O <=> Cys-Gly + L-Glutamate (R00494, EC 3.4.19.13). Catalysed by gamma-glutamyltranspeptidase / glutathione hydrolase: 111697400; gamma-glutamyltranspeptidase / glutathione hydrolase / leukotriene-C4 hydrolase: 111696031, 111699539, 111700231, 111701117, 111712598, 111714732.
* Cys-Gly <=> Glycine + L-Cysteine. Cys-Gly + H2O <=> L-Cysteine + Glycine (R00899, EC 3.4.11.1, 3.4.11.2). Catalysed by leucyl aminopeptidase: Dip-B (111699816); aminopeptidase N: 111695802, 111695807, 111695813, 111698732, 111707409, 111709390, 111710576; cytosol aminopeptidase: 111713587.
* Glutathione <=> (5-L-Glutamyl)-L-amino acid. Glutathione + L-Amino acid <=> Cys-Gly + (5-L-Glutamyl)-L-amino acid (R01262, EC 2.3.2.2). Catalysed by gamma-glutamyltranspeptidase / glutathione hydrolase: 111697400; gamma-glutamyltranspeptidase / glutathione hydrolase / leukotriene-C4 hydrolase: 111696031, 111699539, 111700231, 111701117, 111712598, 111714732.
* (5-L-Glutamyl)-L-amino acid <=> 5-Oxoproline. (5-L-Glutamyl)-L-amino acid <=> 5-Oxoproline + L-Amino acid (R03749, EC 4.3.2.9). Catalysed by gamma-glutamylcyclotransferase: 111700289.
* Glutathione <=> R-S-Glutathione. RX + Glutathione <=> Halide + R-S-Glutathione (R03522, EC 2.5.1.18). Catalysed by glutathione S-transferase: 111696869, 111698395, 111701428, 111701446, 111702778, 111704041, 111705024, 111705123, 111707703, 111714203, 111714204, 111716398, 111717052; prostaglandin-H2 D-isomerase / glutathione transferase: 111698523, 111698532, 111702373, 111709464, 111709468, 111709469, 111714366, 111716626; glutathione S-transferase kappa 1: 111713646; glutathione dehydrogenase/transferase: 111711828.
* R-S-Glutathione <=> R-S-Cysteinylglycine. R-S-Glutathione + H2O <=> R-S-Cysteinylglycine + L-Glutamate (R03916, EC 2.3.2.2). Catalysed by gamma-glutamyltranspeptidase / glutathione hydrolase: 111697400; gamma-glutamyltranspeptidase / glutathione hydrolase / leukotriene-C4 hydrolase: 111696031, 111699539, 111700231, 111701117, 111712598, 111714732.
* R-S-Cysteinylglycine <=> S-Substituted L-cysteine. R-S-Cysteinylglycine + H2O <=> S-Substituted L-cysteine + Glycine (R04951, EC 3.4.11.1, 3.4.11.2). Catalysed by leucyl aminopeptidase: Dip-B; aminopeptidase N: 111695802, 111695807, 111695813, 111698732, 111707409, 111709390, 111710576; cytosol aminopeptidase: 111713587.
* S-Substituted L-cysteine <=> S-Substituted N-acetyl-L-cysteine. Acetyl-CoA + S-Substituted L-cysteine <=> CoA + S-Substituted N-acetyl-L-cysteine (R04950, EC 2.3.1.80). Catalysed by N-acetyltransferase 8: 111714301.
* Glutathione disulfide <=> Glutathione. 2 Glutathione + NADP+ <=> Glutathione disulfide + NADPH + H+ (R00115, EC 1.8.1.7). Catalysed by glutathione reductase (NADPH): 111697375, 111716711.
* Glutathione <=> 5-Oxoproline + Cys-Gly. Glutathione <=> Cys-Gly + 5-Oxoproline (R11861, EC 4.3.2.7). Catalysed by glutathione-specific gamma-glutamylcyclotransferase: 111696661, 111704317, 111712846.
* Glutathione disulfide <=> Glutathione. Hydrogen peroxide + 2 Glutathione <=> Glutathione disulfide + 2 H2O (R00274, EC 1.11.1.9). Catalysed by glutathione peroxidase: 111699968, 111705723, 111706824, 111706987, 111706992.
* Glutathione disulfide <=> Glutathione. Lipid hydroperoxide + 2 Glutathione <=> Lipid + Glutathione disulfide + 2 H2O (R03167, EC 1.11.1.12). Catalysed by phospholipid-hydroperoxide glutathione peroxidase: Gtpx (111699065), 111712316.
* Glutathione disulfide <=> Glutathione. 2 Glutathione + ROOH <=> Glutathione disulfide + H2O + ROH (R12578, EC 1.11.1.27). Catalysed by peroxiredoxin 6: Prx6a.
* Lc4Cer <=> IV2Fuc-Lc4Cer. GDP-L-fucose + Lc4Cer <=> GDP + IV2Fuc-Lc4Cer (R06156, EC 2.4.1.69). Catalysed by galactoside 2-L-fucosyltransferase 1/2: 111697555, 111698433, 111698456, 111700124, 111700941, 111701088, 111703567, 111703690, 111708462, 111709293, 111713736.
* (Gal)3 (Glc)1 (GlcNAc)1 (Cer)1 <=> Type IB glycolipid. GDP-L-fucose + G00038 <=> GDP + Type IB glycolipid (R06170, EC 2.4.1.69). Catalysed by galactoside 2-L-fucosyltransferase 1/2: 111697555, 111698433, 111698456, 111700124, 111700941, 111701088, 111703567, 111703690, 111708462, 111709293, 111713736.
* nLc5Cer <=> nLc6Cer. UDP-D-galactose + nLc5Cer <=> UDP + nLc6Cer (R06033, EC 2.4.1.-). Catalysed by beta-1,4-galactosyltransferase 1: 111706179.
* IV3Gala-nLc4-Cer <=> Type II B antigen. GDP-L-fucose + IV3Gala-nLc4-Cer <=> GDP + Type II B antigen (R06027, EC 2.4.1.-). Catalysed by galactoside 2-L-fucosyltransferase 1/2: 111697555, 111698433, 111698456, 111700124, 111700941, 111701088, 111703567, 111703690, 111708462, 111709293, 111713736.
* Paragloboside <=> IV2Fuc-nLc4Cer. GDP-L-fucose + Paragloboside <=> GDP + IV2Fuc-nLc4Cer (R06024, EC 2.4.1.69). Catalysed by galactoside 2-L-fucosyltransferase 1/2: 111697555, 111698433, 111698456, 111700124, 111700941, 111701088, 111703567, 111703690, 111708462, 111709293, 111713736.
* Paragloboside <=> IV4Gala-nLc4-Cer. UDP-D-galactose + Paragloboside <=> UDP + IV4Gala-nLc4-Cer (R11375, EC 2.4.1.228). Catalysed by lactosylceramide 4-alpha-galactosyltransferase: 111696522, 111697478, 111700658.
* Dolichyl diphosphate <=> Dolichyl phosphate. Dolichyl diphosphate + H2O <=> Dolichyl phosphate + Orthophosphate (R01004, EC 3.6.1.43). Catalysed by dolichyldiphosphatase: 111718390.
* Peptide <=> L-Proline. Peptide + H2O <=> L-Proline + Peptide (R00135, EC 3.4.11.5). Catalysed by proline iminopeptidase: 111711962; cytosol aminopeptidase: 111713587.
* Pyridoxal <=> Pyridoxal phosphate. Pyridoxal phosphate + H2O <=> Pyridoxal + Orthophosphate (R00173, EC 3.1.3.74). Catalysed by pyridoxal phosphate phosphatase PHOSPHO2: 111706404.
* 4-Hydroxy-2-oxoglutarate <=> Glyoxylate. 4-Hydroxy-2-oxoglutarate <=> Pyruvate + Glyoxylate (R00470, EC 4.1.3.16). Catalysed by 4-hydroxy-2-oxoglutarate aldolase: 111698923.
* L-Asparagine <=> L-Aspartate. L-Asparagine + H2O <=> L-Aspartate + Ammonia (R00485, EC 3.5.1.1). Catalysed by L-asparaginase / beta-aspartyl-peptidase: 111713704.
* L-Asparagine <=> L-Aspartate. ATP + L-Aspartate + L-Glutamine + H2O <=> AMP + Diphosphate + L-Asparagine + L-Glutamate (R00578, EC 6.3.5.4). Catalysed by asparagine synthase (glutamine-hydrolysing): AsnS (111698038).
* ITP <=> IDP. ITP + H2O <=> IDP + Orthophosphate (R00719, EC 3.6.1.5). Catalysed by apyrase: 111706209.
* IDP <=> IMP. IDP + H2O <=> IMP + Orthophosphate (R00961, EC 3.6.1.5, 3.6.1.6, 3.6.1.64). Catalysed by apyrase: 111706209; ectonucleoside triphosphate diphosphohydrolase 5/6: 111701448; soluble calcium-activated nucleotidase 1: 111712960; ectonucleoside triphosphate diphosphohydrolase 4: 111715885; U8 snoRNA-decapping enzyme: 111711945.
* ITP <=> IMP. ITP + H2O <=> IMP + Diphosphate (R00720, EC 3.6.1.66). Catalysed by XTP/dITP diphosphohydrolase: 111705501.
* ITP <=> IDP. ATP + IDP <=> ADP + ITP (R00722, EC 2.7.4.6). Catalysed by nucleoside-diphosphate kinase: 111695453, 111707696, 111708962, 111714586.
* Ethanol <=> Acetaldehyde. Ethanol + NADP+ <=> Acetaldehyde + NADPH + H+ (R00746, EC 1.1.1.2). Catalysed by alcohol dehydrogenase (NADP+): 111696225, 111707814.
* Ethanol <=> Acetaldehyde. Ethanol + NAD+ <=> Acetaldehyde + NADH + H+ (R00754, EC 1.1.1.1). Catalysed by S-(hydroxymethyl)glutathione dehydrogenase / alcohol dehydrogenase: Fdh, 111700050, 111715141.
* D-Sorbitol <=> D-Fructose. D-Sorbitol + NAD+ <=> D-Fructose + NADH + H+ (R00875, EC 1.1.1.14). Catalysed by L-iditol 2-dehydrogenase: 111715586, 111717050.
* P1,P4-Bis(5'-uridyl) tetraphosphate <=> UTP. P1,P4-Bis(5'-uridyl) tetraphosphate + H2O <=> UTP + UMP (R00969, EC 3.6.1.17). Catalysed by bis(5'-nucleosidyl)-tetraphosphatase: Apf.
* Dolichyl phosphate D-mannose <=> GDP-mannose + Dolichyl phosphate. GDP-mannose + Dolichyl phosphate <=> GDP + Dolichyl phosphate D-mannose (R01009, EC 2.4.1.83). Catalysed by dolichol-phosphate mannosyltransferase: Dpm1 (111706957); dolichol-phosphate mannosyltransferase subunit 3: Dpm3 (111700582).
* D-Ribose <=> D-Ribose 5-phosphate. ATP + D-Ribose <=> ADP + D-Ribose 5-phosphate (R01051, EC 2.7.1.15). Catalysed by ribokinase: 111699998.
* ADP-ribose <=> D-Ribose 5-phosphate. ADP-ribose + H2O <=> AMP + D-Ribose 5-phosphate (R01054, EC 3.6.1.13). Catalysed by ADP-ribose diphosphatase: 111701390.
* Histamine <=> L-Histidine. L-Histidine <=> Histamine + CO2 (R01167, EC 4.1.1.22). Catalysed by histidine decarboxylase: 111705055.
* P1,P4-Bis(5'-guanosyl) tetraphosphate <=> GTP. P1,P4-Bis(5'-guanosyl) tetraphosphate + H2O <=> GTP + GMP (R01232, EC 3.6.1.17). Catalysed by bis(5'-nucleosidyl)-tetraphosphatase: Apf.
* 2-Oxosuccinamate <=> Oxaloacetate. 2-Oxosuccinamate + H2O <=> Oxaloacetate + Ammonia (R00348, EC 3.5.1.3). Catalysed by omega-amidase: 111709308.
* Acyl-[acyl-carrier protein] <=> trans-2,3-Dehydroacyl-[acyl-carrier protein]. Acyl-[acyl-carrier protein] + NADP+ <=> trans-2,3-Dehydroacyl-[acyl-carrier protein] + NADPH + H+ (R01404, EC 1.3.1.-). Catalysed by mitochondrial enoyl-[acyl-carrier protein] reductase / trans-2-enoyl-CoA reductase: 111716372.
* D-Xylose <=> D-Xylonolactone. D-Xylose + NADP+ <=> D-Xylonolactone + NADPH + H+ (R01430, EC 1.1.1.179). Catalysed by dihydrodiol dehydrogenase / D-xylose 1-dehydrogenase (NADP): 111709298.
* Cob(I)alamin <=> Cobamide coenzyme. ATP + Cob(I)alamin <=> Triphosphate + Cobamide coenzyme (R01492, EC 2.5.1.17). Catalysed by cob(I)alamin adenosyltransferase: 111705707.
* Deoxycytidine <=> dCMP. dCMP + H2O <=> Deoxycytidine + Orthophosphate (R01664, EC 3.1.3.5). Catalysed by 5'-nucleotidase: 111698331, 111709070, 111709294; 5'-nucleotidase: 111697266, 111697291, 111699739, 111705488.
* Deoxycytidine <=> dCMP. ATP + Deoxycytidine <=> ADP + dCMP (R01666, EC 2.7.1.145). Catalysed by deoxynucleoside kinase: 111699873, 111704998, 111706452, 111718376.
* Butanoic acid <=> Butanoyl-CoA. ATP + Butanoic acid + CoA <=> AMP + Diphosphate + Butanoyl-CoA (R01176, EC 6.2.1.2). Catalysed by medium-chain acyl-CoA synthetase: 111712233.
* Pyridoxal <=> Pyridoxamine. Pyridoxamine + H2O + Oxygen <=> Pyridoxal + Ammonia + Hydrogen peroxide (R01710, EC 1.4.3.5). Catalysed by pyridoxamine 5'-phosphate oxidase: 111718233.
* Pyridoxal <=> Pyridoxine. Pyridoxine + Oxygen <=> Pyridoxal + Hydrogen peroxide (R01711, EC 1.4.3.5). Catalysed by pyridoxamine 5'-phosphate oxidase: 111718233.
* (R)-S-Lactoylglutathione <=> (R)-Lactate. (R)-S-Lactoylglutathione + H2O <=> Glutathione + (R)-Lactate (R01736, EC 3.1.2.6). Catalysed by hydroxyacylglutathione hydrolase: tzn (111714789).
* Sedoheptulose <=> Sedoheptulose 7-phosphate. ATP + Sedoheptulose <=> ADP + Sedoheptulose 7-phosphate (R01844, EC 2.7.1.14). Catalysed by sedoheptulokinase: 111696933.
* D-Glucosamine <=> D-Glucosamine 6-phosphate. ATP + D-Glucosamine <=> ADP + D-Glucosamine 6-phosphate (R01961, EC 2.7.1.1). Catalysed by hexokinase: 111694987, 111696286, 111697805, 111704056, 111704411, 111708899.
* Imidazole-4-acetaldehyde <=> Imidazole-4-acetate. Imidazole-4-acetaldehyde + NAD+ + H2O <=> Imidazole-4-acetate + NADH + H+ (R04065, EC 1.2.1.3). Catalysed by aldehyde dehydrogenase (NAD+): 111695024, 111695716, 111697558, 111707955, 111712006; aldehyde dehydrogenase family 7 member A1: Aldh7A1.
* N-Methylhistamine <=> Methylimidazole acetaldehyde. N-Methylhistamine + H2O + Oxygen <=> Methylimidazole acetaldehyde + Ammonia + Hydrogen peroxide (R04674, EC 1.4.3.4). Catalysed by monoamine oxidase: shps.
* 5alpha-Pregnane-3,20-dione <=> Progesterone. 5alpha-Pregnane-3,20-dione + NADP+ <=> Progesterone + NADPH + H+ (R02208, EC 1.3.1.22). Catalysed by 3-oxo-5-alpha-steroid 4-dehydrogenase 3 / polyprenol reductase: 111709087.
* Arachidonate <=> Phosphatidylcholine. Phosphatidylcholine + H2O <=> 1-Acyl-sn-glycero-3-phosphocholine + Arachidonate (R01317, EC 3.1.1.4). Catalysed by secretory phospholipase A2: GXIVsPLA2, 111706257, 111708238, 111711922, 111716294; phospholipase B1, membrane-associated: 111697031; calcium-independent phospholipase A2: iPLA2-VIA.
* Arachidonate <=> 14,15-EET. Arachidonate + Oxygen + NADPH + H+ <=> 14,15-EET + NADP+ + H2O (R07048, EC 1.14.14.1). Catalysed by cytochrome P450 family 2 subfamily J: 111695177, 111696904, 111696905, 111698334, 111704925, 111704939, 111706377, 111709242, 111713706, 111717082, 111717477, 111718077.
* Arachidonate <=> 11,12-EET. Arachidonate + Oxygen + NADPH + H+ <=> 11,12-EET + NADP+ + H2O (R07050, EC 1.14.14.1). Catalysed by cytochrome P450 family 2 subfamily J: 111695177, 111696904, 111696905, 111698334, 111704925, 111704939, 111706377, 111709242, 111713706, 111717082, 111717477, 111718077.
* Arachidonate <=> 8,9-EET. Arachidonate + Oxygen + NADPH + H+ <=> 8,9-EET + NADP+ + H2O (R07051, EC 1.14.14.1). Catalysed by cytochrome P450 family 2 subfamily J: 111695177, 111696904, 111696905, 111698334, 111704925, 111704939, 111706377, 111709242, 111713706, 111717082, 111717477, 111718077.
* Arachidonate <=> 5,6-EET. Arachidonate + Oxygen + NADPH + H+ <=> 5,6-EET + NADP+ + H2O (R07052, EC 1.14.14.1). Catalysed by cytochrome P450 family 2 subfamily J: 111695177, 111696904, 111696905, 111698334, 111704925, 111704939, 111706377, 111709242, 111713706, 111717082, 111717477, 111718077.
* Prostaglandin D2 <=> Prostaglandin H2. Prostaglandin H2 <=> Prostaglandin D2 (R02266, EC 5.3.99.2). Catalysed by prostaglandin-H2 D-isomerase / glutathione transferase: 111698523, 111698532, 111702373, 111709464, 111709468, 111709469, 111714366, 111716626.
* Nicotinamide-beta-riboside <=> Nicotinamide. Nicotinamide-beta-riboside + Orthophosphate <=> Nicotinamide + alpha-D-Ribose 1-phosphate (R02294, EC 2.4.2.1). Catalysed by purine-nucleoside phosphorylase: 111699057, 111703996, 111713918, 111714766.
* Nicotinamide-beta-riboside <=> Nicotinamide D-ribonucleotide. Nicotinamide D-ribonucleotide + H2O <=> Nicotinamide-beta-riboside + Orthophosphate (R02323, EC 3.1.3.5). Catalysed by 5'-nucleotidase: 111698331, 111709070, 111709294; 5'-nucleotidase: 111697266, 111697291, 111699739, 111705488.
* Nicotinamide D-ribonucleotide <=> NAD+. NAD+ + H2O <=> AMP + Nicotinamide D-ribonucleotide (R00103, EC 3.6.1.22). Catalysed by NAD+ diphosphatase: 111702413.
* Nicotinamide D-ribonucleotide <=> NAD+. ATP + Nicotinamide D-ribonucleotide <=> Diphosphate + NAD+ (R00137, EC 2.7.7.1, 2.7.7.18). Catalysed by nicotinamide mononucleotide adenylyltransferase: Nmnat.
* Nicotinamide D-ribonucleotide <=> Nicotinamide. Nicotinamide D-ribonucleotide + Diphosphate <=> Nicotinamide + 5-Phospho-alpha-D-ribose 1-diphosphate (R01271, EC 2.4.2.12). Catalysed by nicotinamide phosphoribosyltransferase: 111705382.
* Nicotinamide-beta-riboside <=> Nicotinamide D-ribonucleotide. ATP + Nicotinamide-beta-riboside <=> ADP + Nicotinamide D-ribonucleotide (R02324, EC 2.7.1.22). Catalysed by nicotinamide/nicotinate riboside kinase: 111706712.
* Bilirubin <=> Bilirubin beta-diglucuronide. 2 UDP-glucuronate + Bilirubin <=> 2 UDP + Bilirubin beta-diglucuronide (R02389, EC 2.4.1.17). Catalysed by glucuronosyltransferase: 111695427, 111715314.
* Cysteamine <=> Hypotaurine. Cysteamine + Oxygen <=> Hypotaurine (R02467, EC 1.13.11.19). Catalysed by cysteamine dioxygenase: 111707871.
* Deoxycytidine <=> Deoxyuridine. Deoxycytidine + H2O <=> Deoxyuridine + Ammonia (R02485, EC 3.5.4.5). Catalysed by cytidine deaminase: 111713943.
* Deoxyuridine <=> dUMP. ATP + Deoxyuridine <=> ADP + dUMP (R02099, EC 2.7.1.145, 2.7.1.21). Catalysed by thymidine kinase: 111710000; deoxynucleoside kinase: 111699873, 111704998, 111706452, 111718376.
* Deoxyuridine <=> dUMP. dUMP + H2O <=> Deoxyuridine + Orthophosphate (R02102, EC 3.1.3.5). Catalysed by 5'-nucleotidase: 111698331, 111709070, 111709294; 5'-nucleotidase: 111697266, 111697291, 111699739, 111705488.
* Deoxyuridine <=> Uracil. Deoxyuridine + Orthophosphate <=> Uracil + 2-Deoxy-D-ribose 1-phosphate (R02484, EC 2.4.2.3, 2.4.2.1). Catalysed by uridine phosphorylase: 111705266; purine-nucleoside phosphorylase: 111699057, 111703996, 111713918, 111714766.
* Cinnamoyl-CoA <=> trans-Cinnamate. ATP + trans-Cinnamate + CoA <=> AMP + Diphosphate + Cinnamoyl-CoA (R02255, EC 6.2.1.12). Catalysed by 4-coumarate--CoA ligase: 111695185, 111700870, 111702469, 111709767, 111711220.
* (R)-Lactaldehyde <=> Methylglyoxal. (R)-Lactaldehyde + NAD+ <=> Methylglyoxal + NADH + H+ (R02527, EC 1.1.1.79). Catalysed by glyoxylate/hydroxypyruvate reductase: 111707198.
* Prostaglandin F2alpha <=> Prostaglandin E2. Prostaglandin F2alpha + NADP+ <=> Prostaglandin E2 + NADPH + H+ (R02581, EC 1.1.1.184, 1.1.1.189). Catalysed by carbonyl reductase 1: 111699123, 111713161.
* Prostaglandin E2 <=> Prostaglandin H2. Prostaglandin H2 <=> Prostaglandin E2 (R02265, EC 5.3.99.3). Catalysed by microsomal prostaglandin-E synthase 2: Su(P) (111696753); cytosolic prostaglandin-E synthase: 111709382, 111710929.
* N-Trimethyl-2-aminoethylphosphonate <=> CMP-N-trimethyl-2-aminoethylphosphonate. CTP + N-Trimethyl-2-aminoethylphosphonate <=> Diphosphate + CMP-N-trimethyl-2-aminoethylphosphonate (R02590, EC 2.7.7.15). Catalysed by choline-phosphate cytidylyltransferase: 111696346.
* CMP-N-trimethyl-2-aminoethylphosphonate <=> Diacylglyceryl-N-trimethyl-2-aminoethylphosphonate. CMP-N-trimethyl-2-aminoethylphosphonate + 1,2-Diacyl-sn-glycerol <=> CMP + Diacylglyceryl-N-trimethyl-2-aminoethylphosphonate (R04922, EC 2.7.8.2). Catalysed by choline/ethanolamine phosphotransferase: bbc.
* beta-D-Fructose 6-phosphate <=> alpha-D-Glucose 6-phosphate. alpha-D-Glucose 6-phosphate <=> beta-D-Fructose 6-phosphate (R02740, EC 5.3.1.9). Catalysed by glucose-6-phosphate isomerase: Pgi.
* 2-Deoxy-D-ribose 1-phosphate <=> 2-Deoxy-D-ribose 5-phosphate (R02749, EC 5.4.2.7). Catalysed by phosphoglucomutase / phosphopentomutase: Pgm2a.
* 2-Deoxy-D-ribose 5-phosphate <=> D-Glyceraldehyde 3-phosphate. 2-Deoxy-D-ribose 5-phosphate <=> D-Glyceraldehyde 3-phosphate + Acetaldehyde (R01066, EC 4.1.2.4). Catalysed by deoxyribose-phosphate aldolase: Dera (111706578).
* 2-Deoxy-D-ribose 5-phosphate <=> Deoxyribose. 2-Deoxy-D-ribose 5-phosphate + ADP <=> Deoxyribose + ATP (R02750, EC 2.7.1.15). Catalysed by ribokinase: 111699998.
* P1,P4-Bis(5'-xanthosyl) tetraphosphate <=> XTP. P1,P4-Bis(5'-xanthosyl) tetraphosphate + H2O <=> XTP + Xanthosine 5'-phosphate (R02805, EC 3.6.1.17). Catalysed by bis(5'-nucleosidyl)-tetraphosphatase: Apf.
* XTP <=> Xanthosine 5'-phosphate. XTP + H2O <=> Xanthosine 5'-phosphate + Diphosphate (R02720, EC 3.6.1.66). Catalysed by XTP/dITP diphosphohydrolase: 111705501.
* 5-Hydroxyindoleacetaldehyde <=> Serotonin. Serotonin + H2O + Oxygen <=> 5-Hydroxyindoleacetaldehyde + Ammonia + Hydrogen peroxide (R02908, EC 1.4.3.4). Catalysed by monoamine oxidase: shps.
* Leukotriene B4 <=> Leukotriene A4. Leukotriene A4 + H2O <=> Leukotriene B4 (R03057, EC 3.3.2.6). Catalysed by leukotriene-A4 hydrolase: 111707805.
* 5(S)-HPETE <=> 5(S)-HETE. 2 Glutathione + 5(S)-HPETE <=> Glutathione disulfide + 5(S)-HETE + H2O (R07034, EC 1.11.1.12). Catalysed by phospholipid-hydroperoxide glutathione peroxidase: Gtpx, 111712316.
* 4-Trimethylammoniobutanal <=> 4-Trimethylammoniobutanoate. 4-Trimethylammoniobutanal + NAD+ + H2O <=> 4-Trimethylammoniobutanoate + NADH + H+ (R03283, EC 1.2.1.3). Catalysed by aldehyde dehydrogenase (NAD+): 111695024, 111695716, 111697558, 111707955, 111712006; aldehyde dehydrogenase family 7 member A1: Aldh7A1.
* Pseudouridine <=> Pseudouridine 5'-phosphate. ATP + Pseudouridine <=> ADP + Pseudouridine 5'-phosphate (R03315, EC 2.7.1.83). Catalysed by pseudouridylate synthase / pseudouridine kinase: 111712235.
* Protein lysine <=> Procollagen 5-hydroxy-L-lysine. Protein lysine + 2-Oxoglutarate + Oxygen <=> Procollagen 5-hydroxy-L-lysine + Succinate + CO2 (R03376, EC 1.14.11.4). Catalysed by procollagen-lysine,2-oxoglutarate 5-dioxygenase, invertebrate: Plod (111709948).
* Procollagen 5-hydroxy-L-lysine <=> 5-(D-Galactosyloxy)-L-lysine-procollagen. UDP-alpha-D-galactose + Procollagen 5-hydroxy-L-lysine <=> UDP + 5-(D-Galactosyloxy)-L-lysine-procollagen (R03380, EC 2.4.1.50). Catalysed by collagen beta-1,O-galactosyltransferase: 111695456.
* L-Hydroxylysine <=> 5-Phosphooxy-L-lysine. GTP + L-Hydroxylysine <=> GDP + 5-Phosphooxy-L-lysine (R03378, EC 2.7.1.81). Catalysed by hydroxylysine kinase: 111706489.
* Phylloquinone <=> Vitamin K1 epoxide. Phylloquinone + Oxidized dithiothreitol + H2O <=> Vitamin K1 epoxide + Dithiothreitol (R03511, EC 1.17.4.4). Catalysed by vitamin-K-epoxide reductase (warfarin-sensitive): Vkor (111699917).
* 2-Hydroxyglutarate <=> 2-Oxoglutarate. 2-Hydroxyglutarate + FAD <=> 2-Oxoglutarate + FADH2 (R03534, EC 1.1.99.2). Catalysed by 2-hydroxyglutarate dehydrogenase: L2HGDH (111709696).
* Carbamate <=> Carbamoyl phosphate. ATP + Carbamate <=> ADP + Carbamoyl phosphate (R01395, EC 6.3.5.5). Catalysed by carbamoyl-phosphate synthase / aspartate carbamoyltransferase / dihydroorotase: rudimentary.
* L-Selenocysteine <=> L-Alanine + Hydrogen selenide. L-Selenocysteine + Reduced acceptor <=> Hydrogen selenide + L-Alanine + Acceptor (R03599, EC 4.4.1.16). Catalysed by selenocysteine lyase: 111706446.
* Hydrogen selenide <=> Selenophosphoric acid. ATP + Hydrogen selenide + H2O <=> AMP + Selenophosphoric acid + Orthophosphate (R03595, EC 2.7.9.3). Catalysed by selenide, water dikinase: 111700446, Sps1 (111707654), 111712588.
* Selenophosphoric acid <=> L-Selenocysteinyl-tRNA(Sec). O-Phosphoseryl-tRNA(Sec) + Selenophosphoric acid + H2O <=> L-Selenocysteinyl-tRNA(Sec) + 2 Orthophosphate (R08224, EC 2.9.1.2). Catalysed by O-phospho-L-seryl-tRNASec:L-selenocysteinyl-tRNA synthase: 111711942.
* Linoleate <=> Phosphatidylcholine. Phosphatidylcholine + H2O <=> 1-Acyl-sn-glycero-3-phosphocholine + Linoleate (R07064, EC 3.1.1.4). Catalysed by secretory phospholipase A2: GXIVsPLA2, 111706257, 111708238, 111711922, 111716294; phospholipase B1, membrane-associated: 111697031; calcium-independent phospholipase A2: iPLA2-VIA.
* Glutaminyl-tRNA <=> L-Glutamine. ATP + L-Glutamine + tRNA(Gln) <=> AMP + Diphosphate + Glutaminyl-tRNA (R03652, EC 6.1.1.18). Catalysed by glutaminyl-tRNA synthetase: GlnRS (111696739).
* 2-Dehydro-3-deoxy-L-fuconate <=> L-Fuconate. L-Fuconate <=> 2-Dehydro-3-deoxy-L-fuconate + H2O (R03688, EC 4.2.1.68). Catalysed by L-fuconate dehydratase: 111703776.
* Aminoacetone <=> Methylglyoxal. Aminoacetone + H2O + Oxygen <=> Methylglyoxal + Ammonia + Hydrogen peroxide (R02529, EC 1.4.3.4). Catalysed by monoamine oxidase: shps.
* Tryparedoxin <=> Tryparedoxin disulfide. 2'-Deoxyribonucleoside diphosphate + Tryparedoxin disulfide + H2O <=> Ribonucleoside diphosphate + Tryparedoxin (R08363, EC 1.17.4.1). Catalysed by ribonucleoside-diphosphate reductase subunit M1: RnrL; ribonucleoside-diphosphate reductase subunit M2: RnrS.
* Protein lysine <=> Protein N6-methyl-L-lysine. Protein lysine + S-Adenosyl-L-methionine <=> Protein N6-methyl-L-lysine + S-Adenosyl-L-homocysteine (R03875, EC 2.1.1.354, 2.1.1.355, 2.1.1.356, 2.1.1.357, 2.1.1.359, 2.1.1.360, 2.1.1.361, 2.1.1.364, 2.1.1.367, 2.1.1.60). Catalysed by [histone H3]-lysine9 N-methyltransferase (ecotropic virus integration site 1 protein): 111695237; [histone H3]-lysine4 N-trimethyltransferase MLL5: upSET (111702409); [histone H3]-lysine9 N-trimethyltransferase SUV39H: Su(var)3-9 (111701240); [histone H3]-lysine9 N-trimethyltransferase EHMT: G9a (111703787); [histone H3]-lysine4 N-trimethyltransferase SETD1: Set1 (111714720); [histone H3]-lysine36 N-trimethyltransferase: Set2 (111710256); [histone H3]-lysine4/36 N-trimethyltransferase SMYD: 111694947, 111697384, 111700749, 111700822, 111706734, 111709426, 111713698; [histone H3]-lysine79 N-trimethyltransferase: 111704635; [histone H4]-lysine20 N-methyltransferase SETD8: 111697097, 111709992; [histone H3]-lysine27 N-trimethyltransferase EZH2: E(z) (111715319); [histone H3]-lysine4 N-methyltransferase: 111695370, 111696847, 111696982, 111698467, 111699076, 111699086, 111699142, 111699255, 111699286, 111702283, 111703155, 111704142, 111707436, 111707507, 111708353, 111713289, 111713722, 111715041, 111716513, 111716541, 111716720, 111716793, 111717795, 111718349; [histone H3]-lysine36 N-dimethyltransferase SETMAR: 111708508; [histone H3]-lysine36 N-dimethyltransferase NSD1: 111697599; calmodulin-lysine N-methyltransferase: 111709285; [histone H3]-lysine36 N-trimethyltransferase: 111704656.
* Protein N6-methyl-L-lysine <=> Protein N6,N6-dimethyl-L-lysine. S-Adenosyl-L-methionine + Protein N6-methyl-L-lysine <=> S-Adenosyl-L-homocysteine + Protein N6,N6-dimethyl-L-lysine (R04866, EC 2.1.1.354, 2.1.1.355, 2.1.1.356, 2.1.1.357, 2.1.1.359, 2.1.1.360, 2.1.1.362, 2.1.1.60). Catalysed by [histone H3]-lysine4 N-trimethyltransferase MLL5: upSET; [histone H3]-lysine9 N-trimethyltransferase SUV39H: Su(var)3-9; [histone H3]-lysine9 N-trimethyltransferase EHMT: G9a; [histone H3]-lysine4 N-trimethyltransferase SETD1: Set1; [histone H3]-lysine36 N-trimethyltransferase: Set2; [histone H3]-lysine4/36 N-trimethyltransferase SMYD: 111694947, 111697384, 111700749, 111700822, 111706734, 111709426, 111713698; [histone H3]-lysine79 N-trimethyltransferase: 111704635; [histone H4]-N-methyl-L-lysine20 N-methyltransferase: Hmt4-20 (111714029); [histone H3]-lysine27 N-trimethyltransferase EZH2: E(z); [histone H3]-lysine36 N-dimethyltransferase SETMAR: 111708508; [histone H3]-lysine36 N-dimethyltransferase NSD1: 111697599; calmodulin-lysine N-methyltransferase: 111709285; [histone H3]-lysine36 N-trimethyltransferase: 111704656.
* Protein N6,N6-dimethyl-L-lysine <=> Protein N6,N6,N6-trimethyl-L-lysine. S-Adenosyl-L-methionine + Protein N6,N6-dimethyl-L-lysine <=> S-Adenosyl-L-homocysteine + Protein N6,N6,N6-trimethyl-L-lysine (R04867, EC 2.1.1.354, 2.1.1.355, 2.1.1.356, 2.1.1.359, 2.1.1.360, 2.1.1.366, 2.1.1.60). Catalysed by [histone H3]-lysine4 N-trimethyltransferase MLL5: upSET; [histone H3]-lysine9 N-trimethyltransferase SUV39H: Su(var)3-9; [histone H3]-lysine9 N-trimethyltransferase EHMT: G9a; [histone H3]-N6,N6-dimethyl-lysine9 N-methyltransferase: 111695332, 111709742; [histone H3]-lysine4 N-trimethyltransferase SETD1: Set1; [histone H3]-lysine36 N-trimethyltransferase: Set2; [histone H3]-lysine4/36 N-trimethyltransferase SMYD: 111694947, 111697384, 111700749, 111700822, 111706734, 111709426, 111713698; [histone H3]-lysine79 N-trimethyltransferase: 111704635; [histone H3]-lysine27 N-trimethyltransferase EZH2: E(z); [histone H3]-lysine36 N-dimethyltransferase NSD1: 111697599; calmodulin-lysine N-methyltransferase: 111709285; [histone H3]-lysine36 N-trimethyltransferase: 111704656.
